Leaf359 (apachecolab/GEM-Generation-Pipeline): Tyrosine metabolism
Organism: an organism or community that the file does not name
13 reactions and 6 genes.

1. 5 carboxymethyl 2 hydroxymuconate delta isomerase (CMHMI), EC 5.3.3.10
   5-Carboxymethyl-2-hydroxymuconate → 5-Carboxy-2-oxohept-3-enedioate  (cytosol)

2. 2-hydroxyhepta-2,4-diene-1,7-dioate isomerase (HHDDI)
   2-Hydroxyhepta-2-4-dienedioate ⇌ 2-Oxohept-3-ene-1,7-dioate  (cytosol)
   Genes: WP_056073473.1

3. 2-oxo-hept-3-ene-1,7-dioate hydratase (OHEDH), EC 4.2.1.-
   2-Oxohept-3-ene-1,7-dioate + H_2O → 2,4-Dihydroxyhept-2-enedioate  (cytosol)

4. 2,4-dihydroxyhept-2-ene-1,7-dioic acid aldolase (DHEDAA), EC 4.1.2.52
   2,4-Dihydroxyhept-2-enedioate → Pyruvate + Succinic semialdehyde  (cytosol)

5. 4 hydroxyphenylacetate 3 monooxygenase nadh (HPA3MO), EC 1.14.14.9
   4-Hydroxyphenylacetate + H+ + NADH + O_2 → 3-4-Dihydroxyphenylacetate + H_2O + NAD+  (cytosol)

6. 3 4 dihydroxyphenylacetate 2 3 dioxygenase (DHPDO), EC 1.13.11.15
   3-4-Dihydroxyphenylacetate + O_2 → 2-Hydroxy-5-carboxymethylmuconate-Semialdehyde + H+  (cytosol)

7. Aldehyde dehydrogenase  indole 3 acetaldehyde  NADP (ALDD20y), EC 1.2.1.5
   H_2O + Indole 3 acetaldehyde + NADP+ → 2 H+ + Indole 3 acetate + NADPH  (cytosol)
   Genes: WP_056071022.1

8. Fumarylacetoacetase (FUMAC), EC 3.7.1.2
   4 Fumarylacetoacetate + H_2O → Acetoacetate + Fumarate + H+  (cytosol)
   Genes: WP_056065952.1

9. 4 Hydroxyphenylpyruvateoxygen oxidoreductase (34HPPOR), EC 1.13.11.27
   3-(4-Hydroxyphenyl)pyruvate + O_2 → CO_2 + Homogentisate  (cytosol)
   Genes: WP_056067524.1

10. Homogentisateoxygen 1 2 oxidoreductase  decyclizing (HGNTOR), EC 1.13.11.5
   Homogentisate + O_2 → 4 Maleylacetoacetate + H+  (cytosol)

11. Maleylacetoacetate isomerase (MACACI), EC 5.2.1.2
   4 Maleylacetoacetate → 4 Fumarylacetoacetate  (cytosol)

12. Tyrosine transaminase (TYRTA), EC 2.6.1.1, 2.6.1.5, 2.6.1.57, 2.6.1.9
   2-Oxoglutarate + L-Tyrosine ⇌ 3-(4-Hydroxyphenyl)pyruvate + L-Glutamate  (cytosol)
   Genes: WP_056068229.1 or WP_056073912.1

13. Tyrosine transaminase  irreversible (TYRTAi), EC 2.6.1.1, 2.6.1.5, 2.6.1.57, 2.6.1.9
   3-(4-Hydroxyphenyl)pyruvate + L-Glutamate → 2-Oxoglutarate + L-Tyrosine  (cytosol)
   Genes: WP_056068229.1

Genes: WP_056067524.1, WP_056071022.1, WP_056065952.1, WP_056073473.1, WP_056068229.1, WP_056073912.1